Generated by homology with MetaCyc database (JunGeng/Microbiota-D3): pentose phosphate pathway (non-oxidative branch)
Organism: Bacteroides ovatus
4 reactions and 3 genes.

- D-erythrose 4-phosphate + D-xylulose 5-phosphate ⇌ beta-D-fructofuranose 6-phosphate + D-glyceraldehyde 3-phosphate in the system. transketolase;D-fructose 6-phosphate:D-glyceraldehyde-3-phosphate glycolaldehydetransferase (EC 2.2.1.1), encoded by Bovatus_RS00995. Rhea 27629; KEGG R01830, R01067.
- Sedoheptulose7-phosphate + D-glyceraldehyde 3-phosphate ⇌ ribose-5-phosphate + D-xylulose 5-phosphate in the system. transketolase;sedoheptulose-7-phosphate:D-glyceraldehyde-3-phosphate glycoaldehyde transferase (EC 2.2.1.1), encoded by Bovatus_RS00995. Rhea 10511; KEGG R01641.
- ribose-5-phosphate ⇌ D-ribulose 5-phosphate in the system. ribose-5-phosphate isomerase;ribose-5-phosphate isomerase A;ribose 5-phosphate isomerase (EC 5.3.1.6), encoded by rpiB. Rhea 14660; KEGG R01056.
- D-ribulose 5-phosphate ⇌ D-xylulose 5-phosphate in the system. ribulose-phosphate 3-epimerase;ribulose phosphate 3-epimerase;pentose-5-phosphate 3-epimerase (EC 5.1.3.1), encoded by rpe. Rhea 13680; KEGG R01529.

Genes: Bovatus_RS00995, rpe, rpiB